AGORA2 Escherichia coli PA8: Arginine and proline metabolism
Organism: Escherichia coli PA8
36 reactions and 36 genes.

reaction | equation | compartment | EC | gene rule | PMID
5-deoxyadenosine nuclosidase | 5-Deoxyadenosine + H2O -> 5-deoxyribose + Adenine | cytosol | - | - | -
Trans-aconitate methyltransferase | trans-Aconitate + S-Adenosyl-L-methionine -> E-3-carboxy-2-pentenedioate 6-methyl ester + S-Adenosyl-L-homocysteine | cytosol | 2.1.1.144 | ECPA8_RS14350 | -
acetylornithine transaminase | N(2)-acetyl-L-ornithine + 2-Oxoglutarate <-> 2-acetamido-5-oxopentanoate + L-glutamate | cytosol | 2.6.1.11 | 1005492.3.4323_7.peg | -
glutamate 5-kinase | ATP + L-glutamate -> ADP + L-Glutamate 5-phosphate | cytosol | 2.7.2.11 | 1005492.3.589.peg | -
Glutamate-5-semialdehyde dehydrogenase, reversible | L-Glutamate 5-phosphate + H+ + NADPH <-> L-Glutamate 5-semialdehyde + NADP+ + phosphate | cytosol | 1.2.1.41 | ECPA8_RS21020 | -
ornithine transacetylase | N(2)-acetyl-L-ornithine + L-glutamate <-> N-acetyl-L-glutamate(2-) + Ornithine | cytosol | 2.3.1.35 | 1005492.3.4324.peg | -
acetylglutamate kinase | N-acetyl-L-glutamate(2-) + ATP -> N-acetyl-L-gamma-glutamyl phosphate(3-) + ADP | cytosol | 2.7.2.8 | ECPA8_RS04555 | -
Adenosylmethionine Decarboxylase | S-Adenosyl-L-methionine + H+ -> S-Adenosylmethioninamine + CO2 | cytosol | 4.1.1.50 | ECPA8_RS21740 | -
allophanate hydrolase | Allophanate + H2O + 3 H+ -> 2 CO2 + 2 Ammonium | cytosol | 3.5.1.54 | ECPA8_RS18765 and ECPA8_RS18770 | -
amidase | 4-Guanidinobutanamide + H2O -> 4-Guanidinobutanoate + Ammonium | cytosol | 3.5.1.4 | ECPA8_RS21135 | -
amidase | H2O + 2-Phenylacetamide -> Ammonium + phenylacetate | cytosol | 3.5.1.4 | ECPA8_RS21135 | -
amidase | Acetamide + H2O -> Acetate + Ammonium | cytosol | 3.5.1.4 | ECPA8_RS21135 | -
amidase | Acrylamide + H2O -> acrylate + Ammonium | cytosol | 3.5.1.4 | ECPA8_RS21135 | -
arginine decarboxylase | L-arginine + H+ -> agmatinium(2+) + CO2 | cytosol | 4.1.1.19 | ECPA8_RS00715 or ECPA8_RS06090 | -
agmatinase | agmatinium(2+) + H2O -> Putrescine + Urea | cytosol | 3.5.3.11 | ECPA8_RS06100 | -
Putrescine Transaminase | 2-Oxoglutarate + Putrescine -> 4-Aminobutanal + L-glutamate | cytosol | 2.6.1.29 | ECPA8_RS05545 | -
urease | H2O + 2 H+ + Urea -> CO2 + 2 Ammonium | cytosol | 3.5.1.5 | (ECPA8_RS17135 and ECPA8_RS0124610 and ECPA8_RS17130) or (ECPA8_RS17120 and ECPA8_RS17140 and ECPA8_RS17115 and ECPA8_RS17125) | -
Arginine succinyltransferase | L-arginine + Succinyl-CoA -> CoA + H+ + N2-Succinyl-L-arginine | cytosol | 2.3.1.109 | ECPA8_RS13235 | -
Succinylarginine dihydrolase | 2 H2O + 2 H+ + N2-Succinyl-L-arginine -> CO2 + 2 Ammonium + N2-Succinyl-L-ornithine | cytosol | 2.6.1.69 | ECPA8_RS13245 | -
Succinylornithine transaminase | 2-Oxoglutarate + N2-Succinyl-L-ornithine -> L-glutamate + N2-Succinyl-L-glutamate 5-semialdehyde | cytosol | 2.6.1.81 | ECPA8_RS13230 | -
Succinylglutamic semialdehyde dehydrogenase | H2O + NAD+ + N2-Succinyl-L-glutamate 5-semialdehyde -> 2 H+ + NADH + N2-Succinyl-L-glutamate | cytosol | 1.2.1.71 | ECPA8_RS13240 | -
Succinylglutamate desuccinylase | H2O + N2-Succinyl-L-glutamate -> L-glutamate + Succinate | cytosol | 3.5.1.96 | ECPA8_RS13250 | -
Carbamate kinase | ATP + CO2 + Ammonium -> ADP + Carbamoyl phosphate + 2 H+ | cytosol | - | ECPA8_RS19530 or ECPA8_RS20545 | -
L-Erythro-4-Hydroxyglutamate:2-Oxoglutarate Aminotransferase | 2-Oxoglutarate + erythro-4-hydroxy-L-glutamate(1-) -> 4-hydroxy-2-oxoglutarate(2-) + L-glutamate | cytosol | 2.6.1.1 | ECPA8_RS10485 | -
2-dehydro-3-deoxy-phosphogluconate aldolase | 4-hydroxy-2-oxoglutarate(2-) <-> glyoxylate + Pyruvate | cytosol | 4.1.2.14 | ECPA8_RS12720 and ECPA8_RS12720 | -
gamma-glutamyl-gamma aminobutyric acid dehydrogenase | gamma-glutamyl-gamma-butyraldehyde + H2O + NADP+ <-> gamma-glutamyl-gamma aminobutyric acid + 2 H+ + NADPH | cytosol | 1.2.1.- | ECPA8_RS14985 | -
Gamma-glutamyl-gamma aminobutyric acid dehydrogenase, NAD | gamma-glutamyl-gamma-butyraldehyde + H2O + NAD+ <-> gamma-glutamyl-gamma aminobutyric acid + 2 H+ + NADH | cytosol | 1.2.1.- | ECPA8_RS14985 | -
methylthioadenosine nucleosidase | 5-Methylthioadenosine + H2O -> 5-Methylthio-D-ribose + Adenine | cytosol | 3.2.2.16 | ECPA8_RS21555 and ECPA8_RS21555 | -
L-ProlineNADP+ 5-oxidoreductase | NADP+ + L-proline <-> 1-Pyrroline-5-carboxylate + 2 H+ + NADPH | cytosol | 1.5.1.2 | ECPA8_RS20235 | -
L-ProlineNAD+ 5-Oxidoreductase | NAD+ + L-proline -> 1-Pyrroline-5-carboxylate + 2 H+ + NADH | cytosol | 1.5.1.2, 1.5.99.8 | ECPA8_RS20235 | -
Proline Dehydrogenase | FAD + L-proline -> 1-Pyrroline-5-carboxylate + FADH2 + H+ | cytosol | 1.5.-.-, 1.5.99.8 | ECPA8_RS17385 | -
Proline dehydrogenase (trans-4-Hydroxy-L-proline) | trans-4-hydroxy-L-proline + FAD <-> L-1-Pyrroline-3-hydroxy-5-carboxylate + FADH2 + H+ | cytosol | 1.5.99.8 | ECPA8_RS17385 | -
Glutathionylspermidine amidase | Glutathionylspermidine + H2O -> Reduced glutathione + Spermidine | cytosol | 3.5.1.78 | ECPA8_RS05940 | -
Glutathionylspermidine synthetase | ATP + Reduced glutathione + Spermidine -> ADP + Glutathionylspermidine + H+ + phosphate | cytosol | 6.3.1.8 | ECPA8_RS05940 | -
Spermidine acetyltransferase | Acetyl-CoA + Spermidine -> N(1)-acetylspermidinium(2+) + CoA + H+ | cytosol | 2.3.1.57 | ECPA8_RS14040 | -
Spermidine acetyltransferase (N8) | Acetyl-CoA + Spermidine -> CoA + H+ + N(8)-acetylspermidinium(2+) | cytosol | 2.3.1.57, 2.6.1.29 | ECPA8_RS14040 | -